gapseq_com (YunliEricHsieh/IMIC): 1,5-anhydrofructose degradation
Organism: an organism or community that the file does not name
11 reactions and 19 genes.
The model file names no subsystems; reactions are grouped by the subsystem or pathway that their identifiers have in BiGG, VMH, KEGG or MetaCyc, so a group may be only a fragment of its pathway.

reaction | equation | compartment | EC | gene rule | PMID
MNXR152967_c8: ATP:D-mannose 6-phosphotransferase | D-Mannose-c0 + ATP-c0 -> H+-c0 + D-mannose-6-phosphate-c0 + ADP-c0 | c 8 | - | HLX50_04830 | -
MNXR191977_c8: D-mannose-6-phosphate aldose-ketose-isomerase | D-mannose-6-phosphate-c0 -> D-fructose-6-phosphate-c0 | c 8 | - | HLX50_04225 | -
MNXR191975_c8_r: D-glucose-6-phosphate aldose-ketose-isomerase | D-fructose-6-phosphate-c0 -> D-glucose-6-phosphate-c0 | c 8 | - | HLX50_08390 | -
MNXR191975_c8: D-glucose-6-phosphate aldose-ketose-isomerase | D-glucose-6-phosphate-c0 -> D-fructose-6-phosphate-c0 | c 8 | - | HLX50_01315 or HLX50_08790 or HLX50_21035 | -
MNXR191977_c8_r: D-mannose-6-phosphate aldose-ketose-isomerase | D-fructose-6-phosphate-c0 -> D-mannose-6-phosphate-c0 | c 8 | - | HLX50_09275 | -
MNXR191976_c8_r: beta-D-Glucose 6-phosphate ketol-isomerase | D-fructose-6-phosphate-c0 -> beta-D-Glucose 6-phosphate-c0 | c 8 | - | HLX50_09790 | -
MNXR191976_c8: beta-D-Glucose 6-phosphate ketol-isomerase | beta-D-Glucose 6-phosphate-c0 -> D-fructose-6-phosphate-c0 | c 8 | - | HLX50_08110 | -
MNXR145972_c8_r: alpha-D-Glucose 6-phosphate ketol-isomerase | D-fructose-6-phosphate-c0 -> alpha-D-Glucose 6-phosphate-c0 | c 8 | - | HLX50_07270 | -
MNXR145972_c8: alpha-D-Glucose 6-phosphate ketol-isomerase | alpha-D-Glucose 6-phosphate-c0 -> D-fructose-6-phosphate-c0 | c 8 | - | HLX50_09540 or HLX50_09810 | -
MNXR191107_c8_r: alpha-D-Glucose 6-phosphate ketol-isomerase | beta-D-Glucose 6-phosphate-c0 -> D-glucose-6-phosphate-c0 | c 8 | - | HLX50_04270 or HLX50_22380 | -
MNXR191107_c8: alpha-D-Glucose 6-phosphate ketol-isomerase | D-glucose-6-phosphate-c0 -> beta-D-Glucose 6-phosphate-c0 | c 8 | - | HLX50_05355 or HLX50_09775 or HLX50_10420 or HLX50_18945 or HLX50_19225 | -